One subsystem of Path2Models BMID000000140731, a genome-scale metabolic model of Mycoplasma synoviae (strain 53): 4 reactions and 5 genes.
The model assigns no subsystems; reactions are grouped by the KEGG pathway of their KEGG reaction, so a group may be only a fragment of its pathway. Arrows are two-way because the pipeline did not curate directions.

1. ATP:L-methionine S-adenosyltransferase, EC 2.5.1.6
   H2O + ATP + L-methionine zwitterion <-> diphosphate(3-) + S-adenosyl-L-methionine + phosphate  (intracellular)
   Genes: MS53_0610 or MetaCyc_GH37_635_MONOMER
   KEGG R00177

2. S-Adenosyl-L-methionine:DNA (cytosine-5-)-methyltransferase, EC 2.1.1.37
   H(+) + a DNA 5-methylcytosine + S-adenosyl-L-homocysteine <-> DNA-Cytosines + S-adenosyl-L-methionine  (intracellular)
   Genes: MS53_0440 or MetaCyc_GH37_305_MONOMER
   KEGG R04858

3. 3-Mercaptolactate:NAD+ oxidoreductase, EC 1.1.1.27
   H(+) + NADH(2-) + 3-mercaptopyruvate <-> NAD(+) + 3-Mercaptolactate  (intracellular)
   Genes: MS53_0461
   KEGG R03104

4. 5-Methyltetrahydrofolate:L-homocysteine S-methyltransferase, EC 2.1.1.13, 2.1.1.14
   L-methionine zwitterion + (6S)-5,6,7,8-tetrahydrofolate <-> homocysteine zwitterion + 5-methyltetrahydrofolate(2-)  (intracellular)
   KEGG R00946

Subsystem: Cysteine and methionine metabolism